Glyoxylate and dicarboxylate metabolism in Latilactobacillus curvatus JCM 1096 = DSM 20019
Subsystem of Lactobacillus curvatus JCM 1096 = DSM 20019 (Tjmoutinho/Lactobacillus), a genome-scale metabolic model of Latilactobacillus curvatus JCM 1096 = DSM 20019. It holds 5 reactions and 4 genes.
The model file names no subsystems; reactions are grouped by the subsystem or pathway that their identifiers have in BiGG, VMH, KEGG or MetaCyc, so a group may be only a fragment of its pathway.

- NAD + Glycerate <-> NADH + H+ + Tartronate semialdehyde in the cytosol. (R)-Glycerate:NAD+ oxidoreductase (EC 1.1.1.60), encoded by 1293592_._5_._peg_._1746 or 1293592_._5_._peg_._1746.
- NADP + Glycerate <-> NADPH + H+ + Tartronate semialdehyde in the cytosol. (R)-Glycerate:NADP+ oxidoreductase (EC 1.1.1.60), encoded by 1293592_._5_._peg_._1746 or 1293592_._5_._peg_._1746.
- NAD + Glycine + Tetrahydrofolate <-> NADH + CO2 + NH3 + 5-10-Methylenetetrahydrofolate in the cytosol. glycine synthase (EC 1.4.4.2, 1.8.1.4, 2.1.2.10), encoded by 1293592_._5_._peg_._619.
- H2O + 2-Phosphoglycolate -> Phosphate + Glycolate in the cytosol. 2-Phosphoglycolate phosphohydrolase (EC 3.1.3.18), encoded by 1293592_._5_._peg_._1039.
- H+ + Hydroxypyruvate <-> CO2 + Glycolaldehyde in the cytosol. hydroxypyruvate carboxy-lyase (glycolaldehyde-forming) (EC 4.1.1.40), encoded by 1293592_._5_._peg_._20.